EMBL GEMs Kallipyga massiliensis ph2: Nucleotide Salvage Pathway
Organism: Kallipyga massiliensis ph2
68 reactions and 33 genes.
The model file names no subsystems; reactions are grouped by the subsystem or pathway that their identifiers have in BiGG, VMH, KEGG or MetaCyc, so a group may be only a fragment of its pathway.

- AMP + ATP <-> 2 ADP in the cytosol. Adenylate kinase (EC 2.7.4.3), encoded by WP_034579879.1.
- AMP + GTP <-> ADP + GDP in the cytosol. Adentylate kinase (GTP) (EC 2.7.4.4), encoded by WP_019134310.1 or WP_034579879.1.
- Adenosine + ATP -> ADP + AMP + H+ in the cytosol. Adenosine kinase (EC 2.7.1.74), encoded by WP_034579879.1.
- 2 ATP + H+ -> P1,P4-Bis(5'-adenosyl) tetraphosphate + Diphosphate in the cytosol. Ap4A synthetase (EC 2.7.7), encoded by WP_034579790.1.
- P1,P4-Bis(5'-adenosyl) tetraphosphate + H2O -> 2 ADP + 2 H+ in the cytosol. Ap4A hydrolase (EC 3.6.1.41), no gene assigned.
- ATP + H+ + H2O -> ITP + Ammonium in the cytosol. ATP amine hydrolysis (spontaneous) (EC 3.5.4.18), spontaneous (no gene).
- AMP + ITP <-> ADP + IDP in the cytosol. Adentylate kinase (ITP), encoded by WP_034579879.1.
- H2O + ITP -> H+ + IDP + Phosphate in the cytosol. Nucleoside-triphosphatase (ITP) (EC 3.6.1.5), encoded by WP_019134319.1.
- H2O + ITP -> H+ + IMP + Diphosphate in the cytosol. Nucleoside triphosphate pyrophosphorylase (itp) (EC 3.6.1.8), encoded by WP_019133333.1.
- Cytosine + H+ + H2O -> Ammonium + Uracil in the cytosol. Cytosine deaminase (EC 3.5.4.1), encoded by WP_034579987.1.
- Deoxyuridine + Phosphate <-> 2-Deoxy-D-ribose 1-phosphate + Uracil in the cytosol. Deoxyuridine phosphorylase (EC 2.4.2.4), encoded by WP_019133945.1 or WP_019134541.1.
- Deoxyadenosine + Phosphate <-> 2-Deoxy-D-ribose 1-phosphate + Adenine in the cytosol. Purine-nucleoside phosphorylase (Deoxyadenosine) (EC 2.4.2.1), encoded by WP_019133945.1.
- Deoxyguanosine + Phosphate <-> 2-Deoxy-D-ribose 1-phosphate + Guanine in the cytosol. Purine-nucleoside phosphorylase (Deoxyguanosine) (EC 2.4.2.4), encoded by WP_019133945.1.
- Deoxyinosine + Phosphate <-> 2-Deoxy-D-ribose 1-phosphate + Hypoxanthine in the cytosol. Purine-nucleoside phosphorylase (Deoxyinosine) (EC 2.4.2.4), encoded by WP_019133945.1.
- Phosphate + Thymidine <-> 2-Deoxy-D-ribose 1-phosphate + Thymine in the cytosol. Thymidine phosphorylase (EC 2.4.2.4), encoded by WP_019134541.1.
- Hypoxanthine + 5-Phospho-alpha-D-ribose 1-diphosphate -> IMP + Diphosphate in the cytosol. Hypoxanthine phosphoribosyltransferase (Hypoxanthine) (EC 2.4.2.8), encoded by WP_019134254.1.
- Inosine + Phosphate <-> Hypoxanthine + Alpha-D-Ribose 1-phosphate in the cytosol. Purine-nucleoside phosphorylase (Inosine) (EC 2.4.2.15), encoded by WP_019133945.1.
- Adenosine + Phosphate <-> Adenine + Alpha-D-Ribose 1-phosphate in the cytosol. Purine-nucleoside phosphorylase (Adenosine) (EC 2.4.2.1), encoded by WP_019133945.1.
- Adenine + 5-Phospho-alpha-D-ribose 1-diphosphate -> AMP + Diphosphate in the cytosol. Adenine phosphoribosyltransferase (EC 2.4.2.8), encoded by WP_034578951.1.
- Guanosine + Phosphate <-> Guanine + Alpha-D-Ribose 1-phosphate in the cytosol. Purine-nucleoside phosphorylase (Guanosine) (EC 2.4.2.15), encoded by WP_019133945.1.
- Guanine + 5-Phospho-alpha-D-ribose 1-diphosphate -> GMP + Diphosphate in the cytosol. Guanine phosphoribosyltransferase (EC 2.4.2.8), encoded by WP_019134254.1.
- ATP + GMP <-> ADP + GDP in the cytosol. Guanylate kinase (GMP:ATP) (EC 2.7.4.8), encoded by WP_019134310.1.
- Phosphate + Xanthosine <-> Alpha-D-Ribose 1-phosphate + Xanthine in the cytosol. Purine-nucleoside phosphorylase (Xanthosine) (EC 2.4.2.1), encoded by WP_019133945.1.
- Phosphate + Uridine <-> Alpha-D-Ribose 1-phosphate + Uracil in the cytosol. Pyrimidine-nucleoside phosphorylase (uracil) (EC 2.4.2.3), encoded by WP_019134541.1.
- 5-Phospho-alpha-D-ribose 1-diphosphate + Uracil -> Diphosphate + UMP in the cytosol. Uracil phosphoribosyltransferase (EC 2.4.2.9), encoded by WP_019133691.1 or WP_019134029.1.
- ATP + UMP <-> ADP + UDP in the cytosol. UMP kinase (EC 2.7.4.4), encoded by WP_019134349.1 or WP_019134391.1.
- Cytidine + H+ + H2O -> Ammonium + Uridine in the cytosol. Cytidine deaminase (EC 3.5.4.5), encoded by WP_019133491.1 or WP_034579829.1.
- ATP + Uridine -> ADP + H+ + UMP in the cytosol. Uridine kinase  ATPUridine (EC 2.7.1.48), encoded by WP_019134580.1.
- GTP + Uridine -> GDP + H+ + UMP in the cytosol. Uridine kinase (GTP:Uridine) (EC 2.7.1.48), encoded by WP_019134580.1.
- Cytidine + GTP -> CMP + GDP + H+ in the cytosol. Cytidine kinase (GTP) (EC 2.7.1.48), encoded by WP_019134580.1.
- ATP + CMP <-> ADP + CDP in the cytosol. Cytidylate kinase (CMP) (EC 2.7.4.25), encoded by WP_019134391.1.
- CDP + Reduced thioredoxin -> DCDP + H2O + Oxidized thioredoxin in the cytosol. Ribonucleoside-diphosphate reductase (CDP) (EC 1.17.4.1), encoded by WP_019133598.1 or (WP_019133901.1 and WP_034579458.1).
- ATP + DCMP <-> ADP + DCDP in the cytosol. Cytidylate kinase (dCMP) (EC 2.7.4.25), encoded by WP_019134391.1.
- Deoxycytidine + H+ + H2O -> Deoxyuridine + Ammonium in the cytosol. Deoxycytidine deaminase (EC 3.5.4.5), encoded by WP_019133491.1 or WP_034579829.1.
- 2 GTP -> 2 Diphosphate + Cyclic diguanosine monophosphate in the cytosol. Diguanylate cyclase, encoded by WP_019133808.1 or WP_019133809.1 or WP_019134744.1 or WP_034579002.1 or WP_034579203.1.
- GTP + H+ + H2O -> Ammonium + XTP in the cytosol. GTP amine hydrolysis (spontaneous), spontaneous (no gene).
- H2O + XTP -> H+ + Diphosphate + Xanthosine 5'-phosphate in the cytosol. Nucleoside triphosphate pyrophosphorylase (xtp) (EC 3.6.1.66), encoded by WP_019133333.1.
- H2O + 5-Phosphoguanylyl(3->5)guanosine -> 2 GMP + H+ in the cytosol. Linear diguanylate phosphodiesterase, no gene assigned.
- ATP + H+ + Nicotinate D-ribonucleotide <-> Deamino-NAD+ + Diphosphate in the cytosol. Nicotinate-nucleotide adenylyltransferase (EC 2.7.7.18), encoded by WP_034578977.1.
- GTP + H2O -> GDP + H+ + Phosphate in the cytosol. Nucleoside-triphosphatase (GTP) (EC 3.6.5.6), encoded by WP_019134319.1.
- CTP + H2O -> CDP + H+ + Phosphate in the cytosol. Nucleoside-triphosphatase (CTP) (EC 3.6.1.5), encoded by WP_019134319.1.
- GTP + H2O -> GMP + H+ + Diphosphate in the cytosol. Nucleoside triphosphate pyrophosphorylase (gtp) (EC 3.6.1.8), encoded by WP_081585081.1.
- CTP + H2O -> CMP + H+ + Diphosphate in the cytosol. Nucleoside triphosphate pyrophosphorylase (ctp) (EC 3.6.1.8), encoded by WP_081585081.1.
- GDP + H+ + Phosphoenolpyruvate -> GTP + Pyruvate in the cytosol. Pyruvate kinase(3) (EC 2.7.1.40), encoded by WP_034579319.1.
- ADP + Reduced thioredoxin -> DADP + H2O + Oxidized thioredoxin in the cytosol. Ribonucleoside-diphosphate reductase (ADP) (EC 1.17.4.1), encoded by WP_019133598.1 or (WP_019133901.1 and WP_034579458.1).
- ATP + DAMP <-> ADP + DADP in the cytosol. Deoxyadenylate kinase (EC 2.7.4.3), encoded by WP_019133302.1 or WP_034579879.1.
- GDP + Reduced thioredoxin -> DGDP + H2O + Oxidized thioredoxin in the cytosol. Ribonucleoside-diphosphate reductase (GDP) (EC 1.17.4.1), encoded by WP_019133598.1 or (WP_019133901.1 and WP_034579458.1).
- ATP + DGMP <-> ADP + DGDP in the cytosol. Deoxyguanylate kinase (dGMP:ATP) (EC 2.7.4.8), encoded by WP_019134310.1.
- ATP + DGDP <-> ADP + DGTP in the cytosol. Nucleoside-diphosphate kinase (ATP:dGDP) (EC 2.7.4.6), no gene assigned.
- DGTP + H2O -> DGMP + H+ + Diphosphate in the cytosol. Nucleoside triphosphate pyrophosphorylase (dgtp) (EC 3.6.1.19), encoded by WP_081585081.1.
- DGTP + H2O -> Deoxyguanosine + Inorganic triphosphate in the cytosol. Nucleoside triphosphate tripolyhydrolase (EC 3.1.5.1), encoded by WP_019134087.1.
- Reduced thioredoxin + UDP -> DUDP + H2O + Oxidized thioredoxin in the cytosol. Ribonucleoside-diphosphate reductase (UDP) (EC 1.17.4.1), encoded by WP_019133598.1 or (WP_019133901.1 and WP_034579458.1).
- ATP + DUMP <-> ADP + DUDP in the cytosol. Uridylate kinase (dUMP) (EC 2.7.4.9), encoded by WP_019133310.1 or WP_019134349.1 or WP_019134391.1.
- ATP + Reduced thioredoxin -> DATP + H2O + Oxidized thioredoxin in the cytosol. Ribonucleoside triphosphate reductase  ATP (EC 1.17.4.2), encoded by WP_019133598.1.
- DATP + H+ + H2O -> DITP + Ammonium in the cytosol. DATP amine hydrolysis (spontaneous), spontaneous (no gene).
- DITP + H2O -> DIMP + H+ + Diphosphate in the cytosol. Nucleoside triphosphate pyrophosphorylase (ditp) (EC 3.6.1.66), encoded by WP_019133333.1.
- DIMP + H2O -> Deoxyinosine + Phosphate in the cytosol. 5'-nucleotidase (dIMP), no gene assigned.
- DATP + H2O -> DAMP + H+ + Diphosphate in the cytosol. Nucleoside triphosphate pyrophosphorylase (datp) (EC 3.6.1.19), encoded by WP_081585081.1.
- DAMP + H2O -> Deoxyadenosine + Phosphate in the cytosol. 5'-nucleotidase (dAMP) (EC 3.1.3.89), no gene assigned.
- GTP + Reduced thioredoxin -> DGTP + H2O + Oxidized thioredoxin in the cytosol. Ribonucleoside triphosphate reductase  GTP (EC 1.17.4.2), encoded by WP_019133598.1.
- CTP + Reduced thioredoxin -> DCTP + H2O + Oxidized thioredoxin in the cytosol. Ribonucleoside triphosphate reductase  CTP (EC 1.17.4.2), encoded by WP_019133598.1.
- DCTP + H2O -> DCMP + H+ + Diphosphate in the cytosol. Nucleoside triphosphate pyrophosphorylase (dctp) (EC 3.6.1.65), encoded by WP_081585081.1.
- Reduced thioredoxin + UTP -> DUTP + H2O + Oxidized thioredoxin in the cytosol. Ribonucleoside triphosphate reductase  UTP (EC 1.17.4.2), encoded by WP_019133598.1.
- DUTP + H2O -> DUMP + H+ + Diphosphate in the cytosol. DUTP diphosphatase (EC 3.6.1.23), encoded by WP_051010894.1.
- DUMP + H2O -> Deoxyuridine + Phosphate in the cytosol. 5'-nucleotidase (dUMP) (EC 3.1.3.89), no gene assigned.
- DUMP + 5,10-Methylenetetrahydrofolate -> 7,8-Dihydrofolate + DTMP in the cytosol. Thymidylate synthase (EC 2.1.1.45), encoded by WP_019133711.1.
- ATP + DTMP <-> ADP + DTDP in the cytosol. DTMP kinase (EC 2.7.4.9), encoded by WP_019133310.1.
- ATP + DTDP <-> ADP + DTTP in the cytosol. Nucleoside-diphosphate kinase (ATP:dTDP) (EC 2.7.4.6), no gene assigned.